LPL_RA8 (Devlin-Moyer/macaw): L-proline biosynthesis I
Organism: Lactiplantibacillus plantarum WCFS1
3 reactions and 3 genes.

1. pyrroline-5-carboxylate reductase;PCA reductase (PYRROLINECARBREDUCT-RXN), EC 1.5.1.2
   (S)-1-pyrroline-5-carboxylate + NADH-P-OR-NOP + 2 H+ -> NAD(P)+ + L-proline  (system)
   Genes: lp_0561

2. glutamate 5-kinase;gamma-glutamyl kinase (GLUTKIN-RXN), EC 2.7.2.11
   ATP + L-glutamate -> ADP + gamma-L-glutamyl 5-phosphate  (system)
   Genes: lp_0016

3. glutamate-5-semialdehyde dehydrogenase;gamma-glutamyl phosphate reductase (GLUTSEMIALDEHYDROG-RXN), EC 1.2.1.41
   gamma-L-glutamyl 5-phosphate + NADPH + H+ -> L-glutamate-5-semialdehyde + NADP+ + phosphate  (system)
   Genes: lp_0017

Genes: lp_0017, lp_0561, lp_0016